Pathway: Biosynthesis of various other secondary metabolites - Yersinia pseudotuberculosis YPIII (serotype O:3)
KEGG pathway ypy00997
Organism: Yersinia pseudotuberculosis YPIII (serotype O:3) (Prokaryotes > Bacteria > Enterobacteria > Yersinia)
Derived from the reference map by orthology, which does not show that the pathway is active here.
Class: Metabolism > Biosynthesis of other secondary metabolites

Reactions:
  L-Lysine => N6-Hydroxy-L-lysine. L-Lysine + Oxygen + NADPH + H+ <=> N6-Hydroxy-L-lysine + NADP+ + H2O (R00448, EC 1.14.13.59). Catalysed by lysine N6-hydroxylase: YPK_0783.
  N6-Hydroxy-L-lysine => N6-Acetyl-N6-hydroxy-L-lysine. Acetyl-CoA + N6-Hydroxy-L-lysine <=> CoA + N6-Acetyl-N6-hydroxy-L-lysine (R03168, EC 2.3.1.102). Catalysed by acetyl CoA:N6-hydroxylysine acetyl transferase: YPK_0785.
  N6-Acetyl-N6-hydroxy-L-lysine => N2-Citryl-N6-acetyl-N6-hydroxy-L-lysine. Citrate + N6-Acetyl-N6-hydroxy-L-lysine + ATP <=> N2-Citryl-N6-acetyl-N6-hydroxy-L-lysine + AMP + Diphosphate (R10090, EC 6.3.2.38). Catalysed by N2-citryl-N6-acetyl-N6-hydroxylysine synthase: YPK_0786.
  N2-Citryl-N6-acetyl-N6-hydroxy-L-lysine => Aerobactin. N2-Citryl-N6-acetyl-N6-hydroxy-L-lysine + N6-Acetyl-N6-hydroxy-L-lysine + ATP <=> Aerobactin + AMP + Diphosphate (R10091, EC 6.3.2.39). Catalysed by aerobactin synthase: YPK_0784.
